# De Novo Triacylglycerol Biosynthesis TG(18:1(11Z)/14:0/18:3(6Z,9Z,12Z)) (SMP0021669, PW022544)

Organism: Homo sapiens
Category: Metabolite Pathway / Metabolic

## Summary
A triglyceride (TG, triacylglycerol, TAG, or triacylglyceride) is an ester derived from glycerol and three fatty acids. Triglycerides are the main constituents of body fat in humans and other animals, as well as vegetable fat. They are also present in the blood to enable the bidirectional transference of adipose fat and blood glucose from the liver, and are a major component of human skin oils. (Wikipedia) De novo biosynthesis of triglycerides is also known as the phosphatidic acid pathway, and it is mainly associated with the liver and adipose tissue. All membrane-localized enzymes are coloured dark green in the image. First, dihydroxyacetone phosphate (or glycerone phosphate) from glycolysis is used by the cytosolic enzyme glycerol-3-phosphate dehydrogenase [NAD(+)] to synthesize sn-glycerol 3-phosphate. Second, the mitochondrial outer membrane enzyme glycerol-3-phosphate acyltransferase esterifies an acyl-group to the sn-1 position of sn-glycerol 3-phosphate to form 1-acyl-sn-glycerol 3-phosphate (lysophosphatidic acid or LPA). The next three steps are localized to the endoplasmic reticulum membrane. The enzyme 1-acyl-sn-glycerol-3-phosphate acyltransferase converts LPA into phosphatidic acid (1,2-diacyl-sn-glycerol 3-phosphate) by esterifying an acyl-group to the sn-2 position of the glycerol backbone. Next, magnesium-dependent phosphatidate phosphatase catalyzes the conversion of phosphatidic acid into diacylglycerol. Last, the enzyme diacylglycerol O-acyltransferase synthesizes triacylglycerol from diacylglycerol and a fatty acyl-CoA.

## Proteins
Glycerol-3-phosphate acyltransferase 1, mitochondrial (GPAM, Q9HCL2); Glycerol-3-phosphate dehydrogenase [NAD(+)], cytoplasmic (GPD1, P21695); 1-acyl-sn-glycerol-3-phosphate acyltransferase alpha (AGPAT1, Q99943); Diacylglycerol O-acyltransferase 1 (DGAT1, O75907); Phosphatidate phosphatase LPIN1 (LPIN1, Q14693)

## Metabolites
Coenzyme A; DG(18:1(11Z)/14:0/0:0); Dihydroxyacetone phosphate; Glycerol 3-phosphate; Hydrogen Ion; LPA(18:1(11Z)/0:0); NAD; NADH; PA(18:1(11Z)/14:0); Phosphate; TG(18:1(11Z)/14:0/18:3(6Z,9Z,12Z)); Tetradecanoyl-CoA; Water; cis-Vaccenoyl-CoA; gamma-Linolenoyl-CoA

## Steps
1. NADH + Dihydroxyacetone phosphate + Hydrogen Ion => NAD + Glycerol 3-phosphate; enzyme: Glycerol-3-phosphate dehydrogenase [NAD(+)], cytoplasmic (GPD1)
2. Glycerol 3-phosphate + cis-Vaccenoyl-CoA => Coenzyme A + LPA(18:1(11Z)/0:0); enzyme: Glycerol-3-phosphate acyltransferase 1, mitochondrial (GPAM)
3. Tetradecanoyl-CoA + LPA(18:1(11Z)/0:0) => Coenzyme A + PA(18:1(11Z)/14:0); enzyme: 1-acyl-sn-glycerol-3-phosphate acyltransferase alpha (AGPAT1)
4. Water + PA(18:1(11Z)/14:0) => DG(18:1(11Z)/14:0/0:0) + Phosphate; enzyme: Phosphatidate phosphatase LPIN1 (LPIN1)
5. DG(18:1(11Z)/14:0/0:0) + gamma-Linolenoyl-CoA => Coenzyme A + TG(18:1(11Z)/14:0/18:3(6Z,9Z,12Z)); enzyme: Diacylglycerol O-acyltransferase 1 (DGAT1)

## Linked pathways
Glycolysis via Dihydroxyacetone phosphate

## References
PMID 18238778, PMID 21873652, PMID 16214399, PMID 8944226, PMID 24549054, PMID 7772607, PMID 14702039, PMID 17974005